1382927.3 (emmamglass/PATHGENN): Lysine biosynthesis
Organism: Helicobacter pylori oki898
10 reactions and 11 genes.
The model file names no subsystems; reactions are grouped by the subsystem or pathway that their identifiers have in BiGG, VMH, KEGG or MetaCyc, so a group may be only a fragment of its pathway.
Gene identifiers with a prefix, such as hpyc:HPOKI112_04525, appear to be sequence matches in KEGG and can belong to other species.

1. (S)-2,3,4,5-tetrahydropyridine-2,6-dicarboxylate:NAD(P)+ oxidoreductase (rxn27816_c), EC 1.3.1.26
   tetrahydrodipicolinate + NAD <-> Dihydrodipicolinate + NADH + H+  (cytosol)
   Genes: hpyc:HPOKI112_04525

2. (S)-2,3,4,5-tetrahydropyridine-2,6-dicarboxylate:NAD(P)+ oxidoreductase (rxn27815_c), EC 1.3.1.26
   NADP + tetrahydrodipicolinate <-> NADPH + H+ + Dihydrodipicolinate  (cytosol)
   Genes: hpyc:HPOKI112_04525

3. N-Succinyl-LL-2,6-diaminoheptanedioate amidohydrolase (rxn01973_c), EC 3.5.1.18
   N-Succinyl-L-2,6-diaminopimelate + H2O <-> Succinate + LL-2,6-Diaminopimelate  (cytosol)
   Genes: hpyb:HPOKI102_01370

4. DAPE (rxn27789_c), EC 5.1.1.7
   LL-2,6-Diaminopimelate <-> meso-2,6-Diaminopimelate  (cytosol)
   Genes: hpyj:HPOKI898_04185

5. DAP-decarboxylase (rxn27788_c), EC 4.1.1.20
   meso-2,6-Diaminopimelate + H+ -> L-Lysine + CO2  (cytosol)
   Genes: hpyb:HPOKI102_01755

6. N6-(L-1,3-Dicarboxypropyl)-L-Lysine:Nad+ Oxidoreductase (L-Lysine-Forming) (rxn00510_c), EC 1.5.1.7
   Saccharopine + H2O + NAD <-> NADH + 2-Oxoglutarate + L-Lysine + H+  (cytosol)
   Genes: hpyb:HPOKI102_07615

7. N-Succinyl-L-2,6-Diaminoheptanedioate:2-Oxoglutarate Amino-Transferase (rxn03087_c), EC 2.6.1.17
   N-Succinyl-L-2,6-diaminopimelate + 2-Oxoglutarate <-> N-Succinyl-L-2-amino-6-oxopimelate + L-Glutamate  (cytosol)
   Genes: hcl:NCTC13205_00032

8. Succinyl-Coa:2,3,4,5-Tetrahydropyridine-2,6-Dicarboxylate N-Succinyltransferase (rxn03031_c), EC 2.3.1.117
   H2O + Succinyl-CoA + tetrahydrodipicolinate <-> N-Succinyl-L-2-amino-6-oxopimelate + CoA  (cytosol)
   Genes: hpyc:HPOKI112_03915

9. Udp-N-Acetylmuramoyl-L-Alanyl-D-Glutamate:(L)-Meso-2,6-Diaminoheptanedioate Gamma-Ligase (Adp-Forming) (rxn02011_c), EC 6.3.2.13
   ATP + meso-2,6-Diaminopimelate + UDP-N-acetylmuramoyl-L-alanyl-D-glutamate -> UDP-N-acetylmuramoyl-L-alanyl-D-gamma-glutamyl-meso-2-6-diaminopimelate + ADP + Phosphate + H+  (cytosol)
   Genes: hpyf:HPOKI422_07585

10. UDP-N-acetylmuramoyl-L-alanyl-D-glutamyl-meso-2,6-diaminopimeloyl-D-alanyl-D-alanine synthetase (rxn13914_c), EC 6.3.2.10, 6.3.2.15
   Ala-Ala + UDP-N-acetylmuramoyl-L-alanyl-D-gamma-glutamyl-meso-2-6-diaminopimelate + ATP <-> UDP-N-acetylmuramoyl-L-alanyl-D-glutamyl-6-carboxy-L-lysyl-D-alanyl- D-alanine + ADP + Phosphate + H+  (cytosol)
   Genes: hpyj:HPOKI898_03350 or slac:SKTS_14590 or hmo:HM1_1592

Genes: hpyj:HPOKI898_03350, slac:SKTS_14590, hmo:HM1_1592, hpyc:HPOKI112_04525, hcl:NCTC13205_00032, hpyb:HPOKI102_01755, hpyj:HPOKI898_04185, hpyb:HPOKI102_01370, hpyb:HPOKI102_07615, hpyc:HPOKI112_03915, hpyf:HPOKI422_07585